# Cardiolipin Biosynthesis CL(10:0/i-14:0/i-14:0/i-19:0) (SMP0181260, PW182952)

Organism: Homo sapiens
Category: Metabolic

## Description
Cardiolipin (CL) is an important component of the inner mitochondrial membrane where it constitutes about 20% of the total lipid composition. It is essential for the optimal function of numerous enzymes that are involved in mitochondrial energy metabolism (Wikipedia). Cardiolipin biosynthesis occurs mainly in the mitochondria, but there also exists an alternative synthesis route for CDP-diacylglycerol that takes place in the endoplasmic reticulum. This second route may supplement this pathway. All membrane-localized enzymes are coloured dark green in the image. First, dihydroxyacetone phosphate (or glycerone phosphate) from glycolysis is used by the cytosolic enzyme glycerol-3-phosphate dehydrogenase [NAD(+)] to synthesize sn-glycerol 3-phosphate. Second, the mitochondrial outer membrane enzyme glycerol-3-phosphate acyltransferase esterifies an acyl-group to the sn-1 position of sn-glycerol 3-phosphate to form 1-acyl-sn-glycerol 3-phosphate (lysophosphatidic acid or LPA). Third, the enzyme 1-acyl-sn-glycerol-3-phosphate acyltransferase converts LPA into phosphatidic acid (PA or 1,2-diacyl-sn-glycerol 3-phosphate) by esterifying an acyl-group to the sn-2 position of the glycerol backbone. PA is then transferred to the inner mitochondrial membrane to continue cardiolipin synthesis. Fourth, magnesium-dependent phosphatidate cytidylyltransferase catalyzes the conversion of PA into CDP-diacylglycerol. Fifth, CDP-diacylglycerol--glycerol-3-phosphate 3-phosphatidyltransferase synthesizes phosphatidylglycerophosphate (PGP). Sixth, phosphatidylglycerophosphatase and protein-tyrosine phosphatase dephosphorylates PGP to form phosphatidylglycerol (PG). Last, cardiolipin synthase catalyzes the synthesis of cardiolipin by transferring a phosphatidyl group from a second CDP-diacylglycerol to PG. It requires a divalent metal cation cofactor.

## Proteins
Glycerol-3-phosphate dehydrogenase [NAD(+)], cytoplasmic (GPD1, P21695); 1-Acyl-sn-glycerol-3-phosphate acyltransferase epsilon (AGPAT5, Q9NUQ2); Phosphatidate cytidylyltransferase 2 (CDS2, O95674); CDP-diacylglycerol--glycerol-3-phosphate 3-phosphatidyltransferase, mitochondrial (PGS1, Q32NB8); Phosphatidylglycerophosphatase and protein-tyrosine phosphatase 1 (PTPMT1, Q8WUK0); Cardiolipin synthase (CRLS1, Q9UJA2); Glycerol-3-phosphate acyltransferase

## Genes in the diagram
GPAM

## Metabolites
CDP-DG(i-14:0/i-19:0); Coenzyme A; Cytidine monophosphate; Cytidine triphosphate; Decanoyl-CoA; Dihydroxyacetone phosphate; Glycerol 3-phosphate; Hydrogen Ion; Isotetradecanoyl-CoA; LysoPA(10:0/0:0); NAD; NADH; PA(10:0/i-14:0); PG(16:0/16:0); Phosphate; Pyrophosphate; Water

## Reactions among these elements
1. Dihydroxyacetone phosphate + NADH => Glycerol 3-phosphate + NAD; enzyme: Glycerol-3-phosphate dehydrogenase [NAD(+)], cytoplasmic (GPD1)
2. Decanoyl-CoA + Glycerol 3-phosphate => Coenzyme A + LysoPA(10:0/0:0); enzyme: Glycerol-3-phosphate acyltransferase (GPAM), glycerol-3-phosphate acyltransferase
3. LysoPA(10:0/0:0) + Isotetradecanoyl-CoA => Coenzyme A + PA(10:0/i-14:0); enzyme: 1-Acyl-sn-glycerol-3-phosphate acyltransferase epsilon

## References
PMID 16678169, PMID 21173190, PMID 22409430, PMID 18238778, PMID 16460752, PMID 24549054, PMID 7772607, PMID 14702039, PMID 17974005